SRR9222002.asm1 (Gibbons-Lab/2021_microbiome_course_data): Lipid Metabolism
Organism: an organism or community that the file does not name
12 reactions and 7 genes.
The model file names no subsystems; reactions are grouped by the subsystem or pathway that their identifiers have in BiGG, VMH, KEGG or MetaCyc, so a group may be only a fragment of its pathway.

reaction | equation | compartment | EC | gene rule | PMID
3-Methyl-2-oxopentanoate:lipoamide oxidoreductase(decarboxylating and acceptor-2-methylpropanoylating) | (S)-3-Methyl-2-oxopentanoate + H+ + Lipoamide => S-(2-Methylbutanoyl)-dihydrolipoamide + CO2 | cytosol | 1.2.4.4 | k141_24_3 | -
S-2-methylbutanoyl-CoA enzyme N6-dihydrolipoyllysine | S-(2-Methylbutanoyl)-dihydrolipoamide + CoA <=> 2-Methylbutanoyl-CoA + Dihydrolipoamide | cytosol | - | k141_24_2 | -
2-methylpropanoyl-CoA enzyme N6-dihydrolipoyllysine | Dihydrolipoamide + Isobutyryl-CoA <=> S-(2-Methylpropanoyl)-dihydrolipoamide + CoA + H+ | cytosol | - | k141_24_2 | -
Alkaline phosphatase | Dihydroxyacetone phosphate + H2O => Dihydroxyacetone + Phosphate | cytosol | - | k141_20_144 | -
BKDA2 | 3-Methyl-2-oxobutanoate + Lipoamide => S-(2-Methylpropanoyl)-dihydrolipoamide + CO2 | cytosol | - | k141_24_3 | -
Glycerate kinase | ATP + (R)-Glycerate => 3-Phospho-D-glycerate + ADP + H+ | cytosol | - | k141_63_40 | -
Glycerophosphodiester phosphodiesterase (Glycerophosphocholine) | Sn-Glycero-3-phosphocholine + H2O => Choline + Glycerol 3-phosphate + H+ | extracellular space | - | k141_99_165 | -
Glycerophosphodiester phosphodiesterase (Glycerophosphoethanolamine) | Glycerophosphoglycerol + H2O => Glycerol 3-phosphate + Glycerol + H+ | extracellular space | - | k141_99_165 | -
Glycerophosphodiester phosphodiesterase (Glycerophosphoserine) | Glycerophosphoserine + H2O => Glycerol 3-phosphate + H+ + L-Serine | extracellular space | - | k141_99_165 | -
Glycerophosphodiester phosphodiesterase (Glycerophosphoglycerol) | Glycerophosphoglycerol [extracellular space] + H2O [cytosol] => Glycerol 3-phosphate [cytosol] + Glycerol [cytosol] + H+ [cytosol] | several | - | k141_99_165 | -
Glycerol kinase (reversible) | ATP + Glycerol => ADP + Glycerol 3-phosphate + H+ | cytosol | - | k141_26_21 | -
NAD diphosphatase, peroxisomal | H2O + NAD+ <=> AMP + NMN + 2 H+ | cytosol | - | k141_20_100 | -

Genes: k141_24_3, k141_20_144, k141_24_2, k141_63_40, k141_26_21, k141_99_165, k141_20_100